Novobiocin biosynthesis - Janthinobacterium sp. 1_2014MBL_MicDiv
KEGG pathway jaz00401
Organism: Janthinobacterium sp. 1_2014MBL_MicDiv (Prokaryotes > Bacteria > Betaproteobacteria > Janthinobacterium)
Genes are placed on KEGG's reference pathway by orthology. The organism may not use every step.
Class: Metabolism > Biosynthesis of other secondary metabolites

[Reactions]
* L-Tyrosine <=> 3-(4-Hydroxyphenyl)pyruvate. L-Tyrosine + 2-Oxoglutarate <=> 3-(4-Hydroxyphenyl)pyruvate + L-Glutamate (R00734, EC 2.6.1.57, 2.6.1.9). Catalysed by histidinol-phosphate aminotransferase: YQ44_27445, YQ44_17890, YQ44_20275; aromatic-amino-acid transaminase: YQ44_06720.
* Prephenate => 3-(4-Hydroxyphenyl)pyruvate. Prephenate + NAD+ <=> 3-(4-Hydroxyphenyl)pyruvate + CO2 + NADH + H+ (R01728, EC 1.3.1.12). Catalysed by prephenate dehydrogenase: YQ44_20270.
